Organism: Escherichia coli (strain K12 / MC4100 / BW2952)
Category: Metabolite Pathway / Metabolic
Propagated by homology from SMP0631268

Summary:
Phospholipids are membrane components in E. coli. The major phospholipids of E. coli are phosphatidylethanolamine, phosphatidylglycerol, and cardiolipin. All phospholipids contain sn-glycerol-3-phosphate esterified with fatty acids at the sn-1 and sn-2 positions. The reaction starts from a glycerone phosphate (dihydroxyacetone phosphate) produced in glycolysis. The glycerone phosphate is transformed into an sn-glycerol 3-phosphate (glycerol 3 phosphate) by NADPH-driven glycerol-3-phosphate dehydrogenase. sn-Glycerol 3-phosphate is transformed to a 1-acyl-sn-glycerol 3-phosphate (lysophosphatidic acid). This can be achieved by an sn-glycerol-3-phosphate acyltransferase that interacts either with a long-chain acyl-CoA or with an acyl-[acp]. The 1-acyl-sn-glycerol 3-phosphate is transformed into a 1,2-diacyl-sn-glycerol 3-phosphate (phosphatidic acid) through a 1-acylglycerol-3-phosphate O-acyltransferase. This compound is then converted into a CPD-diacylglycerol through a CTP phosphatidate cytididyltransferase. CPD-diacylglycerol can be transformed either into an L-1-phosphatidylserine or an L-1-phosphatidylglycerol-phosphate through a phosphatidylserine synthase or a phosphatidylglycerophosphate synthase, respectively. The L-1-phosphatidylserine transforms into L-1-phosphatidylethanolamine through a phosphatidylserine decarboxylase. On the other hand, L-1-phosphatidylglycerol-phosphate gets transformed into an L-1-phosphatidyl-glycerol through a phosphatidylglycerophosphatase. These 2 products combine to produce a cardiolipin and an ethanolamine. The L-1 phosphatidyl-glycerol can also interact with cardiolipin synthase resulting in a glycerol and a cardiolipin.

Pathway: Cardiolipin Biosynthesis CL(10:0/14:0(3-OH)/10:0/14:0(3-OH)) (SMP0669970)